Path2Models BMID000000141697: Biotin metabolism
Organism: Blattabacterium sp. (Mastotermes darwiniensis) str. MADAR
8 reactions and 4 genes.
The model assigns no subsystems; reactions are grouped by the KEGG pathway of their KEGG reaction, so a group may be only a fragment of its pathway. Arrows are two-way because the pipeline did not curate directions.

1. Biotinyl-5'-AMP:apo-[carboxylase] ligase (AMP-forming) (MNXR48741_i), EC 6.3.4.10, 6.3.4.11, 6.3.4.15, 6.3.4.9
   H(+) + AMP + Holo-[carboxylase] <=> biotinyl-5'-AMP + Apo-[carboxylase]  (intracellular)
   Genes: MADAR_393

2. biotin:CoA ligase (AMP-forming) (MNXR934_i), EC 6.2.1.11, 6.3.4.10, 6.3.4.11, 6.3.4.15, 6.3.4.9
   H(+) + ATP + biotin <=> diphosphate(3-) + biotinyl-5'-AMP  (intracellular)
   Genes: MADAR_393

3. 3-hydroxyglutaryl-[acp]-methyl-ester:NADP+ oxidoreductase (MNXR61368_i), EC 1.1.1.100
   H(+) + NADPH + 3-Ketoglutaryl-[acp] methyl ester <=> NADP(+) + 3-Hydroxyglutaryl-[acp] methyl ester  (intracellular)
   Genes: MADAR_548

4. glutaryl-[acp]-methyl-ester:NADP+ oxidoreductase (MNXR61370_i), EC 1.3.1.10
   H(+) + NADPH + Enoylglutaryl-[acp] methyl ester <=> NADP(+) + Glutaryl-[acp] methyl ester  (intracellular)
   Genes: MADAR_079

5. glutaryl-[acp]-methyl-ester:malonyl-[acyl-carrier protein] C-acyltransferase (decarboxylating) (MNXR61371_i), EC 2.3.1.179, 2.3.1.41
   CO(2) + holo-[acyl-carrier protein] + 3-Ketopimeloyl-[acp] methyl ester <=> carboxyacetyl-[acyl-carrier protein] + Glutaryl-[acp] methyl ester  (intracellular)
   Genes: MADAR_533

6. malonyl-[acyl-carrier protein]-methyl-ester:malonyl-[acyl-carrier protein] C-acyltransferase (MNXR61367_i), EC 2.3.1.179, 2.3.1.41
   CO(2) + holo-[acyl-carrier protein] + 3-Ketoglutaryl-[acp] methyl ester <=> carboxyacetyl-[acyl-carrier protein] + Malonyl-[acp] methyl ester  (intracellular)
   Genes: MADAR_533

7. 3-hydroxypimeloyl-[acp]-methyl-ester:NADP+ oxidoreductase (MNXR61372_i), EC 1.1.1.100
   H(+) + NADPH + 3-Ketopimeloyl-[acp] methyl ester <=> NADP(+) + 3-Hydroxypimeloyl-[acp] methyl ester  (intracellular)
   Genes: MADAR_548

8. pimelyl-[acyl-carrier protein]-methyl-ester:NADP+ oxidoreductase (MNXR61374_i), EC 1.3.1.10
   H(+) + NADPH + Enoylpimeloyl-[acp] methyl ester <=> Pimelyl-[acyl-carrier protein] methyl ester + NADP(+)  (intracellular)
   Genes: MADAR_079

Genes: MADAR_393, MADAR_548, MADAR_079, MADAR_533